One subsystem of bc1010 (lanl/metconsin), a genome-scale metabolic model of an organism or community that the file does not name: 10 reactions.
The model file names no subsystems; reactions are grouped by the subsystem or pathway that their identifiers have in BiGG, VMH, KEGG or MetaCyc, so a group may be only a fragment of its pathway.

reaction | equation | compartment | EC | gene rule | PMID
LPS heptose kinase I (LPS core synthesis) | ATP + heptosyl-heptosyl-kdo2-lipidA → 4 H+ + ADP + phospho-heptosyl-heptosyl-kdo2-lipidA | cytosol | - | - | -
heptosyltransferase III (LPS core synthesis) | ADP-L-glycero-D-manno-heptose + phospho-heptosyl-heptosyl-kdo2-lipidA → ADP + heptosyl-phospho-heptosyl-heptosyl-kdo2-lipidA | cytosol | - | - | -
LPS heptose kinase II (LPS core synthesis) | heptosyl-phospho-heptosyl-heptosyl-kdo2-lipidA + ATP → phospho-heptosyl-phospho-heptosyl-heptosyl-kdo2-lipidA + ADP + H+ | cytosol | - | - | -
3-deoxy-D-manno-octulosonic acid transferase III (LPS core biosynthesis) | phospho-heptosyl-phospho-heptosyl-heptosyl-kdo2-lipidA + CMP-KDO → CMP + H+ + kdo-phospho-heptosyl-phospho-heptosyl-heptosyl-kdo2-lipidA | cytosol | - | - | -
rhamnosyltransferase I (LPS core biosynthesis) | 4 H+ + kdo-phospho-heptosyl-phospho-heptosyl-heptosyl-kdo2-lipidA + dTDP-rhamnose → dTDP + inner core oligosaccharide lipid A | cytosol | - | - | -
glucosyltransferase I (LPS core synthesis) | UDP-glucose + inner core oligosaccharide lipid A → UDP + 4 H+ + glucosyl-inner core oligosaccharide lipid A | cytosol | - | - | -
galactosyltransferase I (LPS core synthesis) | glucosyl-inner core oligosaccharide lipid A + UDP-glucose → galactosyl-glucosyl-inner core oligosaccharide lipid A + UDP | cytosol | - | - | -
glucosyltransferase II (LPS core synthesis) | galactosyl-glucosyl-inner core oligosaccharide lipid A + UDP-glucose → UDP + glucosyl-galactosyl-glucosyl-inner core oligosaccharide lipid A | cytosol | - | - | -
glucosyltransferase III (LPS core synthesis) | UDP-glucose + glucosyl-galactosyl-glucosyl-inner core oligosaccharide lipid A → UDP + glucosyl-glucosyl-galactosyl-glucosyl-inner core oligosaccharide lipid A | cytosol | - | - | -
heptosyltransferase IV (LPS core synthesis) | ADP-L-glycero-D-manno-heptose + glucosyl-glucosyl-galactosyl-glucosyl-inner core oligosaccharide lipid A → ADP + core oligosaccharide lipid A | cytosol | - | - | -

Subsystem: Lipopolysaccharide Biosynthesis / Recycling